One subsystem of AGORA2 Enterococcus faecium HM1071, a genome-scale metabolic model of Enterococcus faecium HM1071, version 2.01: 6 reactions and 6 genes.

1. glutamate racemase, EC 5.1.1.3
   D-Glutamate ⇌ L-glutamate  (cytosol)
   Genes: 1157447.3.1200.peg
   MetaNetX MNXR31606

2. L-Alanine Transaminase, EC 2.6.1.2
   2-Oxoglutarate + L-alanine ⇌ L-glutamate + Pyruvate  (cytosol)
   Genes: 1157447.3.1315.peg
   Rhea 19456; KEGG R00258; MetaNetX MNXR95698

3. Glutamine Synthetase, EC 6.3.1.2
   ATP + L-glutamate + Ammonium → ADP + L-glutamine + H+ + phosphate  (cytosol)
   Genes: 1157447.3.2532_18.peg
   Rhea 16172; KEGG R00253; MetaNetX MNXR100024

4. glutaminase, EC 1.4.1.13, 1.4.7.1, 3.5.1.2, 3.5.1.38, 4.3.3.6, 6.3.4.2, 6.3.5.2, 6.3.5.4, 6.3.5.5
   L-glutamine + H2O → L-glutamate + Ammonium  (cytosol)
   Genes: 1157447.3.1021.peg
   Rhea 15892; KEGG R00256; MetaNetX MNXR100030

5. Glutamate Decarboxylase, EC 4.1.1.15
   L-glutamate + H+ → 4-Aminobutanoate + CO2  (cytosol)
   Genes: SIC_RS09145
   Rhea 17788; KEGG R00261; MetaNetX MNXR95942

6. glutamate dehydrogenase (NADP), EC 1.4.1.4
   L-glutamate + H2O + NADP+ ⇌ 2-Oxoglutarate + H+ + NADPH + Ammonium  (cytosol)
   Genes: 1157447.3.2400_8.peg
   MetaNetX MNXR82980

Genes: 1157447.3.1315.peg, 1157447.3.2532_18.peg, SIC_RS09145, 1157447.3.2400_8.peg, 1157447.3.1021.peg, 1157447.3.1200.peg

Subsystem: Glutamate metabolism